Histidine metabolism in Enterococcus faecalis D32
Subsystem of AGORA2 Enterococcus faecalis D32, a genome-scale metabolic model of Enterococcus faecalis D32, version 2.01. It holds 4 reactions and 4 genes.

1. formimidoylglutamase, EC 3.5.3.8
   N-Formimidoyl-L-glutamate + H2O + H+ → Formamide + L-glutamate  (cytosol)
   Genes: EFD32_RS07880

2. Histidase, EC 4.3.1.3
   L-histidine → Ammonium + Urocanate  (cytosol)
   Genes: WP_002382341.1

3. Imidazole Acetaldeyde Dehydrogenase, EC 1.2.1.3
   H2O + imidazole-4-acetaldehyde + NAD+ → 2 H+ + imidazol-4-ylacetate + NADH  (cytosol)
   Genes: WP_002379908.1

4. N-Formyl-L-aspartate amidohydrolase
   H2O + N-Formyl-L-aspartate ⇌ L-aspartate + Formate  (cytosol)
   Genes: EFD32_RS14265

Genes: EFD32_RS07880, WP_002382341.1, WP_002379908.1, EFD32_RS14265